A KEGG organism pathway
Organism: Caulobacter sp. FWC26 (Prokaryotes > Bacteria > Alphaproteobacteria > Caulobacter)
The steps and any description are KEGG's general ones. This genome's genes are matched to them by orthology.
Only part of this genome's gene assignments is listed here. (part 2 of 2)

[Further reactions]
Succinate semialdehyde <=> Succinate. Succinate semialdehyde + NADP+ + H2O <=> Succinate + NADPH + H+ (R00714, EC 1.2.1.16, 1.2.1.79). Catalysed by succinate-semialdehyde dehydrogenase / glutarate-semialdehyde dehydrogenase: CSW63_05815, CSW63_13380.
(S)-3-Hydroxybutanoyl-CoA <=> Acetoacetyl-CoA. (S)-3-Hydroxybutanoyl-CoA + NADP+ <=> Acetoacetyl-CoA + NADPH + H+ (R01976, EC 1.1.1.157). Catalysed by 3-hydroxybutyryl-CoA dehydrogenase: CSW63_00695, CSW63_19725.
Adipyl-CoA <=> 5-Carboxy-2-pentenoyl-CoA. Adipyl-CoA + FAD <=> 5-Carboxy-2-pentenoyl-CoA + FADH2 (R06943, EC 1.3.99.-). Catalysed by acyl-CoA dehydrogenase: CSW63_03420, CSW63_04905.
L-Glutamate <=> L-Glutamine. 2 L-Glutamate + NADP+ <=> L-Glutamine + 2-Oxoglutarate + NADPH + H+ (R00114, EC 1.4.1.13). Catalysed by glutamate synthase (NADPH) large chain: CSW63_22395; glutamate synthase (NADPH) small chain: CSW63_22390.
L-Glutamate <=> 2-Oxoglutarate. L-Glutamate + NAD+ + H2O <=> 2-Oxoglutarate + Ammonia + NADH + H+ (R00243, EC 1.4.1.2). Catalysed by glutamate dehydrogenase: CSW63_01985.
2-Oxoglutarate <=> Succinyl-CoA. 2-Oxoglutarate + CoA + NAD+ <=> Succinyl-CoA + CO2 + NADH + H+ (R08549, EC 1.2.1.105). Catalysed by 2-oxoglutarate dehydrogenase E1 component: CSW63_20860; dihydrolipoyl dehydrogenase: lpdA, CSW63_20835; 2-oxoglutarate dehydrogenase E2 component (dihydrolipoamide succinyltransferase): odhB (CSW63_20855).
L-Glutamate <=> L-Glutamyl-tRNA(Glu). tRNA(Glu) + L-Glutamate + ATP <=> L-Glutamyl-tRNA(Glu) + Diphosphate + AMP (R05578, EC 6.1.1.17). Catalysed by glutamyl-tRNA synthetase: CSW63_12570.
(S)-4-Amino-5-oxopentanoate <=> 5-Aminolevulinate. 5-Aminolevulinate <=> (S)-4-Amino-5-oxopentanoate (R02272, EC 5.4.3.8). Catalysed by glutamate-1-semialdehyde 2,1-aminomutase: CSW63_05820.
5-Aminolevulinate <=> Porphobilinogen. 2 5-Aminolevulinate <=> Porphobilinogen + 2 H2O (R00036, EC 4.2.1.24). Catalysed by porphobilinogen synthase: hemB (CSW63_14025).
Porphobilinogen <=> Hydroxymethylbilane. 4 Porphobilinogen + H2O <=> Hydroxymethylbilane + 4 Ammonia (R00084, EC 2.5.1.61). Catalysed by hydroxymethylbilane synthase: CSW63_01945.
Hydroxymethylbilane <=> Uroporphyrinogen III. Hydroxymethylbilane <=> Uroporphyrinogen III + H2O (R03165, EC 4.2.1.75). Catalysed by uroporphyrinogen-III synthase: CSW63_01950.
Uroporphyrinogen III <=> Precorrin 2. 2 S-Adenosyl-L-methionine + Uroporphyrinogen III <=> 2 S-Adenosyl-L-homocysteine + Precorrin 2 (R03194, EC 2.1.1.107). Catalysed by uroporphyrin-III C-methyltransferase: cobA (CSW63_04100), cobA (CSW63_08280).
3-Phospho-D-glycerate <=> 3-Phosphonooxypyruvate. 3-Phospho-D-glycerate + NAD+ <=> 3-Phosphonooxypyruvate + NADH + H+ (R01513, EC 1.1.1.95). Catalysed by D-3-phosphoglycerate dehydrogenase / 2-oxoglutarate reductase: CSW63_19810.
Glycerone phosphate <=> Methylglyoxal. Glycerone phosphate <=> Methylglyoxal + Orthophosphate (R01016, EC 4.2.3.3). Catalysed by methylglyoxal synthase: CSW63_17215.
D-Ribose 5-phosphate <=> 5-Phospho-alpha-D-ribose 1-diphosphate. ATP + D-Ribose 5-phosphate <=> AMP + 5-Phospho-alpha-D-ribose 1-diphosphate (R01049, EC 2.7.6.1). Catalysed by ribose-phosphate pyrophosphokinase: CSW63_01200, CSW63_04460.
D-Lysine <=> 6-Amino-2-oxohexanoate. D-Lysine + 2-Oxo acid <=> 6-Amino-2-oxohexanoate + D-Amino acid (R02851, EC 2.6.1.21). Catalysed by D-alanine transaminase: CSW63_12095.
L-Serine <=> O-Acetyl-L-serine. L-Serine + Acetyl-CoA <=> O-Acetyl-L-serine + CoA (R00586, EC 2.3.1.30). Catalysed by serine O-acetyltransferase: cysE (CSW63_07425).
Hydrogen sulfide + O-Acetyl-L-serine <=> Acetate + L-Cysteine. O-Acetyl-L-serine + Hydrogen sulfide <=> L-Cysteine + Acetate (R00897, EC 2.5.1.47). Catalysed by cysteine synthase: CSW63_13205, cysK (CSW63_22485).
L-Serine <=> 5,10-Methylenetetrahydromethanopterin. L-Serine + 5,6,7,8-Tetrahydromethanopterin <=> 5,10-Methylenetetrahydromethanopterin + Glycine + H2O (R09099, EC 2.1.2.1). Catalysed by glycine hydroxymethyltransferase: CSW63_13975.
2-Phospho-D-glycerate <=> 3-Phospho-D-glycerate (R01518, EC 5.4.2.11). Catalysed by 2,3-bisphosphoglycerate-dependent phosphoglycerate mutase: CSW63_16220.
alpha-D-Glucose 6-phosphate <=> beta-D-Fructose 6-phosphate (R02740, EC 5.3.1.9). Catalysed by glucose-6-phosphate isomerase: CSW63_21445.
Homogentisate <=> 4-Maleylacetoacetate. Homogentisate + Oxygen <=> 4-Maleylacetoacetate (R02519, EC 1.13.11.5). Catalysed by homogentisate 1,2-dioxygenase: hmgA (CSW63_08040).
4-Maleylacetoacetate <=> 4-Fumarylacetoacetate (R03181, EC 5.2.1.2). Catalysed by maleylacetoacetate isomerase: maiA (CSW63_22190).
3-Fumarylpyruvate <=> Fumarate + Pyruvate. 3-Fumarylpyruvate + H2O <=> Fumarate + Pyruvate (R01085, EC 3.7.1.20). Catalysed by fumarylpyruvate hydrolase: CSW63_22185.
4-Hydroxybenzoate <=> Phenol. 4-Hydroxybenzoate <=> Phenol + CO2 (R01238, EC 4.1.1.61). Catalysed by flavin prenyltransferase: CSW63_20160.
S-(Hydroxymethyl)glutathione <=> S-Formylglutathione. S-(Hydroxymethyl)glutathione + NAD+ <=> S-Formylglutathione + NADH + H+ (R06983, EC 1.1.1.284). Catalysed by S-(hydroxymethyl)glutathione dehydrogenase / alcohol dehydrogenase: CSW63_06305, CSW63_17070.
S-Formylglutathione <=> Formate. S-Formylglutathione + H2O <=> Formate + Glutathione (R00527, EC 3.1.2.12). Catalysed by S-formylglutathione hydrolase: fghA (CSW63_17060).
D-Gluconic acid <=> 6-Phospho-D-gluconate. ATP + D-Gluconic acid <=> ADP + 6-Phospho-D-gluconate (R01737, EC 2.7.1.12). Catalysed by gluconokinase: CSW63_16795.
2-Dehydro-3-deoxy-D-gluconate <=> (4S)-4,6-Dihydroxy-2,5-dioxohexanoate. 2-Dehydro-3-deoxy-D-gluconate + NAD+ <=> (4S)-4,6-Dihydroxy-2,5-dioxohexanoate + NADH + H+ (R01542, EC 1.1.1.127). Catalysed by 2-dehydro-3-deoxy-D-gluconate 5-dehydrogenase: kduD (CSW63_15345).
L-Aspartate 4-semialdehyde <=> (2S,4S)-4-Hydroxy-2,3,4,5-tetrahydrodipicolinate. L-Aspartate 4-semialdehyde + Pyruvate <=> (2S,4S)-4-Hydroxy-2,3,4,5-tetrahydrodipicolinate + H2O (R10147, EC 4.3.3.7). Catalysed by 4-hydroxy-tetrahydrodipicolinate synthase: CSW63_09285.
Pimeloyl-CoA <=> 6-Carboxyhex-2-enoyl-CoA. Pimeloyl-CoA + NAD+ <=> 6-Carboxyhex-2-enoyl-CoA + NADH + H+ (R05311, EC 1.3.1.62). Catalysed by pimeloyl-CoA dehydrogenase large subunit: CSW63_14250; pimeloyl-CoA dehydrogenase small subunit: CSW63_14240.
3-Hydroxypimeloyl-CoA <=> 3-Oxopimeloyl-CoA. 3-Hydroxypimeloyl-CoA + NAD+ <=> 3-Oxopimeloyl-CoA + NADH + H+ (R05305, EC 1.1.1.35). Catalysed by 3-hydroxyacyl-CoA dehydrogenase / enoyl-CoA hydratase / 3-hydroxybutyryl-CoA epimerase: CSW63_02205; 3-hydroxyacyl-CoA dehydrogenase: CSW63_05610.
3-Oxopimeloyl-CoA <=> Glutaryl-CoA. 3-Oxopimeloyl-CoA + CoA <=> Glutaryl-CoA + Acetyl-CoA (R05586, EC 2.3.1.16). Catalysed by acetyl-CoA acyltransferase: CSW63_02770, CSW63_19215, CSW63_00700.
Xanthine <=> Urate. Xanthine + NAD+ + H2O <=> Urate + NADH + H+ (R02103, EC 1.17.1.4). Catalysed by xanthine dehydrogenase small subunit: xdhA (CSW63_07625); xanthine dehydrogenase large subunit: xdhB (CSW63_07630).
5-Hydroxyisourate <=> 5-Hydroxy-2-oxo-4-ureido-2,5-dihydro-1H-imidazole-5-carboxylate. 5-Hydroxyisourate + H2O <=> 5-Hydroxy-2-oxo-4-ureido-2,5-dihydro-1H-imidazole-5-carboxylate (R06601, EC 3.5.2.17). Catalysed by 5-hydroxyisourate hydrolase: uraH (CSW63_07620).
(S)-Allantoin <=> Allantoate. (S)-Allantoin + H2O <=> Allantoate (R02425, EC 3.5.2.5). Catalysed by allantoinase: puuE (CSW63_07700).
Ammonia <=> L-Glutamine. ATP + L-Glutamate + Ammonia <=> ADP + Orthophosphate + L-Glutamine (R00253, EC 6.3.1.2). Catalysed by glutamine synthetase: CSW63_05825, CSW63_05865, glnA (CSW63_12915).
Allantoate <=> (S)-Ureidoglycine. Allantoate + H2O <=> (S)-Ureidoglycine + Ammonia + CO2 (R02423, EC 3.5.3.9). Catalysed by allantoate deiminase: CSW63_07710.
Acrylic acid <=> Acrylamide. Acrylic acid + Ammonia <=> Acrylamide + H2O (R05551, EC 3.5.1.4). Catalysed by amidase: CSW63_08385, CSW63_14155.
3'-Phosphoadenylyl sulfate <=> Adenylyl sulfate. 3'-Phosphoadenylyl sulfate + H2O <=> Adenylyl sulfate + Orthophosphate (R00508, EC 3.1.3.7). Catalysed by 3'(2'), 5'-bisphosphate nucleotidase: cysQ (CSW63_02720).
O-Succinyl-L-homoserine + Hydrogen sulfide <=> L-Homocysteine + Succinate (R01288, EC 2.5.1.-). Catalysed by O-succinylhomoserine sulfhydrylase: metZ (CSW63_16095).
Hydrogen sulfide <=> Polysulfide. n Hydrogen sulfide + n Quinone <=> Polysulfide + n Hydroquinone (R10152, EC 1.8.5.4). Catalysed by sulfide:quinone oxidoreductase: CSW63_14925.
Thiosulfate <=> Sulfite. Thiosulfate + Cyanide ion <=> Sulfite + Thiocyanate (R01931, EC 2.8.1.1). Catalysed by thiosulfate/3-mercaptopyruvate sulfurtransferase: CSW63_13210.
D-Glucose 1-phosphate <=> UDP-glucose. UTP + D-Glucose 1-phosphate <=> Diphosphate + UDP-glucose (R00289, EC 2.7.7.9). Catalysed by UTP--glucose-1-phosphate uridylyltransferase: CSW63_22550.
UDP-glucose <=> UDP-glucuronate. UDP-glucose + H2O + 2 NAD+ <=> UDP-glucuronate + 2 NADH + 2 H+ (R00286, EC 1.1.1.22). Catalysed by UDPglucose 6-dehydrogenase: CSW63_03595.
O-Phospho-L-serine <=> L-Serine. O-Phospho-L-serine + H2O <=> L-Serine + Orthophosphate (R00582, EC 3.1.3.3). Catalysed by phosphoserine phosphatase: serB (CSW63_09870).
Ethanol <=> Acetaldehyde. Ethanol + NADP+ <=> Acetaldehyde + NADPH + H+ (R00746, EC 1.1.1.2). Catalysed by alcohol dehydrogenase (NADP+): CSW63_05470.
Ethanol <=> Acetaldehyde. Ethanol + NAD+ <=> Acetaldehyde + NADH + H+ (R00754, EC 1.1.1.1). Catalysed by S-(hydroxymethyl)glutathione dehydrogenase / alcohol dehydrogenase: CSW63_06305, CSW63_17070; alcohol dehydrogenase, propanol-preferring: adhP (CSW63_01145).
D-Fructose 1-phosphate <=> Glycerone phosphate. D-Fructose 1-phosphate <=> Glycerone phosphate + D-Glyceraldehyde (R02568, EC 4.1.2.13). Catalysed by fructose-bisphosphate aldolase, class II: CSW63_19980.
alpha-D-Glucose <=> beta-D-Glucose (R01602, EC 5.1.3.3). Catalysed by aldose 1-epimerase: CSW63_13255, CSW63_20315.
D-Glucono-1,5-lactone <=> D-Gluconic acid. D-Glucono-1,5-lactone + H2O <=> D-Gluconic acid (R01519, EC 3.1.1.17). Catalysed by gluconolactonase: CSW63_09420, CSW63_09700.
beta-D-Glucose <=> beta-D-Glucose 6-phosphate. ATP + beta-D-Glucose <=> ADP + beta-D-Glucose 6-phosphate (R01600, EC 2.7.1.2). Catalysed by glucokinase: glk (CSW63_10115).
alpha-D-Glucose <=> alpha-D-Glucose 6-phosphate. ATP + alpha-D-Glucose <=> ADP + alpha-D-Glucose 6-phosphate (R01786, EC 2.7.1.2). Catalysed by glucokinase: glk.
D-Glucose 1-phosphate <=> alpha-D-Glucose 6-phosphate (R00959, EC 5.4.2.2). Catalysed by phosphoglucomutase: CSW63_02250; phosphomannomutase / phosphoglucomutase: CSW63_16235.
Delta4-Dafachronic acid <=> (25S)-3-Oxocholest-4-en-26-oyl-CoA. ATP + Delta4-Dafachronic acid + CoA <=> AMP + Diphosphate + (25S)-3-Oxocholest-4-en-26-oyl-CoA (R10770, EC 6.2.1.42). Catalysed by 3-oxocholest-4-en-26-oate---CoA ligase: CSW63_04890.
(25R)-3-Oxocholest-4-en-26-oate <=> (25R)-3-Oxocholest-4-en-26-oyl-CoA. (25R)-3-Oxocholest-4-en-26-oate + ATP + CoA <=> (25R)-3-Oxocholest-4-en-26-oyl-CoA + AMP + Diphosphate (R13461, EC 6.2.1.42). Catalysed by 3-oxocholest-4-en-26-oate---CoA ligase: CSW63_04890.
D-Glucuronate <=> D-Fructuronate (R01482, EC 5.3.1.12). Catalysed by glucuronate isomerase: CSW63_15355.
Pyridoxamine <=> Pyridoxal. Pyridoxamine + H2O + Oxygen <=> Pyridoxal + Ammonia + Hydrogen peroxide (R01710, EC 1.4.3.5). Catalysed by pyridoxamine 5'-phosphate oxidase: pdxH (CSW63_18570).
Pyridoxine <=> Pyridoxal. Pyridoxine + Oxygen <=> Pyridoxal + Hydrogen peroxide (R01711, EC 1.4.3.5). Catalysed by pyridoxamine 5'-phosphate oxidase: pdxH.
L-Homoserine <=> O-Phospho-L-homoserine. ATP + L-Homoserine <=> ADP + O-Phospho-L-homoserine (R01771, EC 2.7.1.39). Catalysed by homoserine kinase type II: thrB (CSW63_03200).
O-Phospho-L-homoserine <=> L-Threonine. O-Phospho-L-homoserine + H2O <=> L-Threonine + Orthophosphate (R01466, EC 4.2.3.1). Catalysed by threonine synthase: CSW63_03100.
L-Threonine <=> Glycine. L-Threonine <=> Glycine + Acetaldehyde (R00751, EC 4.1.2.48). Catalysed by threonine aldolase: CSW63_06065.
L-Homoserine <=> L-Aspartate 4-semialdehyde. L-Homoserine + NAD+ <=> L-Aspartate 4-semialdehyde + NADH + H+ (R01773, EC 1.1.1.3). Catalysed by homoserine dehydrogenase: CSW63_13840.
L-Homoserine <=> L-Aspartate 4-semialdehyde. L-Homoserine + NADP+ <=> L-Aspartate 4-semialdehyde + NADPH + H+ (R01775, EC 1.1.1.3). Catalysed by homoserine dehydrogenase: CSW63_13840.
L-Homoserine <=> O-Succinyl-L-homoserine. Succinyl-CoA + L-Homoserine <=> CoA + O-Succinyl-L-homoserine (R01777, EC 2.3.1.46). Catalysed by homoserine O-acetyltransferase/O-succinyltransferase: CSW63_04630, CSW63_05525.
D-Mannonate <=> D-Fructuronate. D-Mannonate + NAD+ <=> D-Fructuronate + NADH + H+ (R02454, EC 1.1.1.57). Catalysed by fructuronate reductase: CSW63_15370.
epsilon-Caprolactone <=> 6-Hydroxyhexanoic acid. epsilon-Caprolactone + H2O <=> 6-Hydroxyhexanoic acid (R03751, EC 3.1.1.17). Catalysed by gluconolactonase: CSW63_09420, CSW63_09700.
N-Succinyl-LL-2,6-diaminoheptanedioate <=> LL-2,6-Diaminoheptanedioate. N-Succinyl-LL-2,6-diaminoheptanedioate + H2O <=> Succinate + LL-2,6-Diaminoheptanedioate (R02734, EC 3.5.1.18). Catalysed by succinyl-diaminopimelate desuccinylase: CSW63_21185.
LL-2,6-Diaminoheptanedioate <=> meso-2,6-Diaminoheptanedioate (R02735, EC 5.1.1.7). Catalysed by diaminopimelate epimerase: CSW63_22790.
meso-2,6-Diaminoheptanedioate <=> L-Lysine. meso-2,6-Diaminoheptanedioate <=> L-Lysine + CO2 (R00451, EC 4.1.1.20). Catalysed by diaminopimelate decarboxylase: lysA (CSW63_15940).
D-Allose 6-phosphate <=> D-Allulose 6-phosphate (R09030, EC 5.3.1.6). Catalysed by ribose 5-phosphate isomerase B: rpiB.
3-Hydroxy-3-(4-methylpent-3-en-1-yl)glutaryl-CoA <=> 7-Methyl-3-oxo-6-octenoyl-CoA. 3-Hydroxy-3-(4-methylpent-3-en-1-yl)glutaryl-CoA <=> 7-Methyl-3-oxo-6-octenoyl-CoA + Acetate (R08090, EC 4.1.3.4). Catalysed by hydroxymethylglutaryl-CoA lyase: CSW63_04365.
7-Methyl-3-oxo-6-octenoyl-CoA <=> 5-Methylhex-4-enoyl-CoA + Acetyl-CoA. 7-Methyl-3-oxo-6-octenoyl-CoA + CoA <=> 5-Methylhex-4-enoyl-CoA + Acetyl-CoA (R08091, EC 2.3.1.16). Catalysed by acetyl-CoA acyltransferase: CSW63_02770, CSW63_19215, CSW63_00700.
(2E)-5-Methylhexa-2,4-dienoyl-CoA <=> 3-Hydroxy-5-methylhex-4-enoyl-CoA. (2E)-5-Methylhexa-2,4-dienoyl-CoA + H2O <=> 3-Hydroxy-5-methylhex-4-enoyl-CoA (R08093, EC 4.2.1.17). Catalysed by 3-hydroxyacyl-CoA dehydrogenase / enoyl-CoA hydratase / 3-hydroxybutyryl-CoA epimerase: CSW63_02205.
3-Hydroxy-5-methylhex-4-enoyl-CoA <=> 5-Methyl-3-oxo-4-hexenoyl-CoA. 3-Hydroxy-5-methylhex-4-enoyl-CoA + NAD+ <=> 5-Methyl-3-oxo-4-hexenoyl-CoA + NADH + H+ (R08094, EC 1.1.1.35). Catalysed by 3-hydroxyacyl-CoA dehydrogenase / enoyl-CoA hydratase / 3-hydroxybutyryl-CoA epimerase: CSW63_02205.
5-Methyl-3-oxo-4-hexenoyl-CoA <=> 3-Methylcrotonyl-CoA. 5-Methyl-3-oxo-4-hexenoyl-CoA + CoA <=> 3-Methylcrotonyl-CoA + Acetyl-CoA (R08095, EC 2.3.1.16). Catalysed by acetyl-CoA acyltransferase: CSW63_02770, CSW63_19215, CSW63_00700.
O-Phospho-L-serine <=> 3-Phosphonooxypyruvate. O-Phospho-L-serine + 2-Oxoglutarate <=> 3-Phosphonooxypyruvate + L-Glutamate (R04173, EC 2.6.1.52). Catalysed by phosphoserine aminotransferase: CSW63_19815.
2,3,4,5-Tetrahydrodipicolinate <=> (2S,4S)-4-Hydroxy-2,3,4,5-tetrahydrodipicolinate. 2,3,4,5-Tetrahydrodipicolinate + NAD+ + H2O <=> (2S,4S)-4-Hydroxy-2,3,4,5-tetrahydrodipicolinate + NADH + H+ (R04198, EC 1.17.1.8). Catalysed by 4-hydroxy-tetrahydrodipicolinate reductase: CSW63_22075.
2,3,4,5-Tetrahydrodipicolinate <=> (2S,4S)-4-Hydroxy-2,3,4,5-tetrahydrodipicolinate. 2,3,4,5-Tetrahydrodipicolinate + NADP+ + H2O <=> (2S,4S)-4-Hydroxy-2,3,4,5-tetrahydrodipicolinate + NADPH + H+ (R04199, EC 1.17.1.8). Catalysed by 4-hydroxy-tetrahydrodipicolinate reductase: CSW63_22075.
Protoanemonin <=> cis-Acetylacrylate. Protoanemonin + H2O <=> cis-Acetylacrylate (R05510, EC 3.1.1.45). Catalysed by carboxymethylenebutenolidase: CSW63_04415, CSW63_23165.
2,3,4,5-Tetrahydrodipicolinate <=> N-Succinyl-2-L-amino-6-oxoheptanedioate. Succinyl-CoA + 2,3,4,5-Tetrahydrodipicolinate + H2O <=> CoA + N-Succinyl-2-L-amino-6-oxoheptanedioate (R04365, EC 2.3.1.117). Catalysed by 2,3,4,5-tetrahydropyridine-2,6-dicarboxylate N-succinyltransferase: dapD (CSW63_21150).
N-Succinyl-LL-2,6-diaminoheptanedioate <=> N-Succinyl-2-L-amino-6-oxoheptanedioate. N-Succinyl-LL-2,6-diaminoheptanedioate + 2-Oxoglutarate <=> N-Succinyl-2-L-amino-6-oxoheptanedioate + L-Glutamate (R04475, EC 2.6.1.17). Catalysed by acetylornithine/N-succinyldiaminopimelate aminotransferase: CSW63_16130; N-succinyldiaminopimelate aminotransferase: CSW63_19535.
cis-4-Carboxymethylenebut-2-en-4-olide <=> 2-Maleylacetate. cis-4-Carboxymethylenebut-2-en-4-olide + H2O <=> 2-Maleylacetate (R03893, EC 3.1.1.45). Catalysed by carboxymethylenebutenolidase: CSW63_04415, CSW63_23165.
1,2-Dichloroethane <=> 2-Chloroethanol. 1,2-Dichloroethane + H2O <=> 2-Chloroethanol + Hydrochloric acid (R05284, EC 3.8.1.5). Catalysed by haloalkane dehalogenase: CSW63_09180.
Chloroacetaldehyde <=> Chloroacetic acid. Chloroacetaldehyde + NAD+ + H2O <=> Chloroacetic acid + NADH + H+ (R05286, EC 1.2.1.3). Catalysed by aldehyde dehydrogenase (NAD+): CSW63_20420.
trans-1,3-Dichloropropene <=> trans-3-Chloro-2-propene-1-ol. trans-1,3-Dichloropropene + H2O <=> trans-3-Chloro-2-propene-1-ol + Hydrochloric acid (R05367, EC 3.8.1.5). Catalysed by haloalkane dehalogenase: CSW63_09180.
trans-3-Chloro-2-propene-1-ol <=> trans-3-Chloroallyl aldehyde. trans-3-Chloro-2-propene-1-ol + NAD+ <=> trans-3-Chloroallyl aldehyde + NADH + H+ (R05233, EC 1.1.1.1). Catalysed by S-(hydroxymethyl)glutathione dehydrogenase / alcohol dehydrogenase: CSW63_06305, CSW63_17070; alcohol dehydrogenase, propanol-preferring: adhP.
trans-3-Chloroallyl aldehyde <=> trans-3-Chloroacrylic acid. trans-3-Chloroallyl aldehyde + H2O <=> trans-3-Chloroacrylic acid + 2 H+ (R05237, EC 1.2.1.3). Catalysed by aldehyde dehydrogenase (NAD+): CSW63_20420.
cis-1,3-Dichloropropene <=> cis-3-Chloro-2-propene-1-ol. cis-1,3-Dichloropropene + H2O <=> cis-3-Chloro-2-propene-1-ol + Hydrochloric acid (R05368, EC 3.8.1.5). Catalysed by haloalkane dehalogenase: CSW63_09180.
cis-3-Chloro-2-propene-1-ol <=> cis-3-Chloroallyl aldehyde. cis-3-Chloro-2-propene-1-ol + NAD+ <=> cis-3-Chloroallyl aldehyde + NADH + H+ (R05234, EC 1.1.1.1). Catalysed by S-(hydroxymethyl)glutathione dehydrogenase / alcohol dehydrogenase: CSW63_06305, CSW63_17070; alcohol dehydrogenase, propanol-preferring: adhP.
cis-3-Chloroallyl aldehyde <=> cis-3-Chloroacrylic acid. cis-3-Chloroallyl aldehyde + H2O <=> cis-3-Chloroacrylic acid + 2 H+ (R05238, EC 1.2.1.3). Catalysed by aldehyde dehydrogenase (NAD+): CSW63_20420.
1,3,4,6-Tetrachloro-1,4-cyclohexadiene <=> 2,4,5-Trichloro-2,5-cyclohexadiene-1-ol. 1,3,4,6-Tetrachloro-1,4-cyclohexadiene + H2O <=> 2,4,5-Trichloro-2,5-cyclohexadiene-1-ol + Hydrochloric acid (R05369, EC 3.8.1.5). Catalysed by haloalkane dehalogenase: CSW63_09180.
2,4,5-Trichloro-2,5-cyclohexadiene-1-ol <=> 2,5-Dichloro-2,5-cyclohexadiene-1,4-diol. 2,4,5-Trichloro-2,5-cyclohexadiene-1-ol + H2O <=> 2,5-Dichloro-2,5-cyclohexadiene-1,4-diol + Hydrochloric acid (R05370, EC 3.8.1.5). Catalysed by haloalkane dehalogenase: CSW63_09180.
Benzoylacetyl-CoA <=> Benzoyl-CoA. Benzoylacetyl-CoA + CoA <=> Benzoyl-CoA + Acetyl-CoA (R05506, EC 2.3.1.16). Catalysed by acetyl-CoA acyltransferase: CSW63_02770, CSW63_19215, CSW63_00700.
3-(3-Hydroxyphenyl)propanoic acid <=> 3-(2,3-Dihydroxyphenyl)propanoate. 3-(3-Hydroxyphenyl)propanoic acid + Oxygen + NADH + H+ <=> 3-(2,3-Dihydroxyphenyl)propanoate + H2O + NAD+ (R06786, EC 1.14.13.127). Catalysed by 3-(3-hydroxy-phenyl)propionate hydroxylase: CSW63_15140.
Phenylpropanoate <=> cis-3-(Carboxy-ethyl)-3,5-cyclo-hexadiene-1,2-diol. Phenylpropanoate + Oxygen + NADH + H+ <=> cis-3-(Carboxy-ethyl)-3,5-cyclo-hexadiene-1,2-diol + NAD+ (R06782, EC 1.14.12.19). Catalysed by 3-phenylpropionate/trans-cinnamate dioxygenase ferredoxin reductase component: CSW63_00610, CSW63_02370.
cis-2-Chloro-4-carboxymethylenebut-2-en-1,4-olide <=> 2-Chloromaleylacetate. cis-2-Chloro-4-carboxymethylenebut-2-en-1,4-olide + H2O <=> 2-Chloromaleylacetate (R05511, EC 3.1.1.45). Catalysed by carboxymethylenebutenolidase: CSW63_04415, CSW63_23165.
trans-4-Carboxymethylenebut-2-en-4-olide <=> 2-Maleylacetate. trans-4-Carboxymethylenebut-2-en-4-olide + H2O <=> 2-Maleylacetate (R06838, EC 3.1.1.45). Catalysed by carboxymethylenebutenolidase: CSW63_04415, CSW63_23165.
1-Carboxybiuret <=> Urea-1,3-dicarboxylate. 1-Carboxybiuret + H2O <=> Urea-1,3-dicarboxylate + Ammonia (R12333, EC 3.5.1.131). Catalysed by 1-carboxybiuret hydrolase: CSW63_07655.
D-Mannonate <=> 2-Dehydro-3-deoxy-D-gluconate. D-Mannonate <=> 2-Dehydro-3-deoxy-D-gluconate + H2O (R05606, EC 4.2.1.8). Catalysed by mannonate dehydratase: CSW63_07315, CSW63_15040.
Ferulate <=> Feruloyl-CoA. Ferulate + CoA + ATP <=> Feruloyl-CoA + Products of ATP breakdown (R05744, EC 6.2.1.34). Catalysed by trans-feruloyl-CoA synthase: CSW63_20390.
N-Cyclohexylformamide <=> Cyclohexyl isocyanide. N-Cyclohexylformamide <=> Cyclohexyl isocyanide + H2O (R05771, EC 4.2.1.103). Catalysed by cyclohexyl-isocyanide hydratase: CSW63_06645.
Limonene-1,2-epoxide <=> Limonene-1,2-diol. Limonene-1,2-epoxide + H2O <=> Limonene-1,2-diol (R05784, EC 3.3.2.8). Catalysed by limonene-1,2-epoxide hydrolase: CSW63_00460, CSW63_00495, CSW63_00785, CSW63_18240.
2,5-Dichloro-carboxymethylenebut-2-en-4-olide <=> 2,5-Dichloro-4-oxohex-2-enedioate. 2,5-Dichloro-carboxymethylenebut-2-en-4-olide + H2O <=> 2,5-Dichloro-4-oxohex-2-enedioate (R06835, EC 3.1.1.45). Catalysed by carboxymethylenebutenolidase: CSW63_04415, CSW63_23165.
1-Hydroxymethylnaphthalene <=> 1-Naphthaldehyde. 1-Hydroxymethylnaphthalene + NAD+ <=> 1-Naphthaldehyde + NADH + H+ (R06917, EC 1.1.1.1). Catalysed by S-(hydroxymethyl)glutathione dehydrogenase / alcohol dehydrogenase: CSW63_06305, CSW63_17070; alcohol dehydrogenase, propanol-preferring: adhP.
(2-Naphthyl)methanol <=> 2-Naphthaldehyde. (2-Naphthyl)methanol + NAD+ <=> 2-Naphthaldehyde + NADH + H+ (R06927, EC 1.1.1.1). Catalysed by S-(hydroxymethyl)glutathione dehydrogenase / alcohol dehydrogenase: CSW63_06305, CSW63_17070; alcohol dehydrogenase, propanol-preferring: adhP.
2-Phenylacetamide <=> Phenylacetic acid. 2-Phenylacetamide + H2O <=> Phenylacetic acid + Ammonia (R02540, EC 3.5.1.4). Catalysed by amidase: CSW63_08385, CSW63_14155.
beta-1,2,3,4,5,6-Hexachlorocyclohexane <=> beta-2,3,4,5,6-Pentachlorocyclohexanol. beta-1,2,3,4,5,6-Hexachlorocyclohexane + H2O <=> beta-2,3,4,5,6-Pentachlorocyclohexanol + Hydrochloric acid (R07669, EC 3.8.1.5). Catalysed by haloalkane dehalogenase: CSW63_09180.
beta-2,3,4,5,6-Pentachlorocyclohexanol <=> beta-2,3,5,6-Tetrachloro-1,4-cyclohexanediol. beta-2,3,4,5,6-Pentachlorocyclohexanol + H2O <=> beta-2,3,5,6-Tetrachloro-1,4-cyclohexanediol + Hydrochloric acid (R07670, EC 3.8.1.5). Catalysed by haloalkane dehalogenase: CSW63_09180.
Benzamide <=> Benzoate. Benzamide + H2O <=> Benzoate + Ammonia (R05590, EC 3.5.1.4). Catalysed by amidase: CSW63_08385, CSW63_14155.
Links (R)-(+)-Citronellal and Citronellate. (R)-(+)-Citronellal + NAD+ + H2O <=> Citronellate + NADH + H+ (R08087, EC 1.2.1.-). Catalysed by citronellol/citronellal dehydrogenase: CSW63_20575.
Links (S)-(-)-Citronellal and Citronellate. (S)-(-)-Citronellal + NAD+ + H2O <=> Citronellate + NADH + H+ (R08096, EC 1.2.1.-). Catalysed by citronellol/citronellal dehydrogenase: CSW63_20575.
5-Fluoromuconolactone <=> 2-Maleylacetate. 5-Fluoromuconolactone + H2O <=> 2-Maleylacetate + Hydrofluoric acid (R08120, EC 3.1.1.45). Catalysed by carboxymethylenebutenolidase: CSW63_04415, CSW63_23165.
4-Fluoromuconolactone <=> 2-Maleylacetate. 4-Fluoromuconolactone + H2O <=> 2-Maleylacetate + Hydrofluoric acid (R08121, EC 3.1.1.45). Catalysed by carboxymethylenebutenolidase: CSW63_04415, CSW63_23165.
2,3,5-Trichlorodienelactone <=> 2,3,5-Trichloromaleylacetate. 2,3,5-Trichlorodienelactone + H2O <=> 2,3,5-Trichloromaleylacetate (R09136, EC 3.1.1.45). Catalysed by carboxymethylenebutenolidase: CSW63_04415, CSW63_23165.
3-Chloro-2-methyldienelactone <=> 3-Chloro-2-methylmaleylacetate. 3-Chloro-2-methyldienelactone + H2O <=> 3-Chloro-2-methylmaleylacetate (R09220, EC 3.1.1.45). Catalysed by carboxymethylenebutenolidase: CSW63_04415, CSW63_23165.
2-Chloro-5-methyl-cis-dienelactone <=> 2-Chloro-5-methylmaleylacetate. 2-Chloro-5-methyl-cis-dienelactone + H2O <=> 2-Chloro-5-methylmaleylacetate (R09222, EC 3.1.1.45). Catalysed by carboxymethylenebutenolidase: CSW63_04415, CSW63_23165.
(4S)-Limonene-1,2-epoxide <=> (1R,2R,4S)-Limonene-1,2-diol. (4S)-Limonene-1,2-epoxide + H2O <=> (1R,2R,4S)-Limonene-1,2-diol (R09387, EC 3.3.2.8). Catalysed by limonene-1,2-epoxide hydrolase: CSW63_00460, CSW63_00495, CSW63_00785, CSW63_18240.
Links beta-Citronellol and (R)-(+)-Citronellal. beta-Citronellol + NAD+ <=> (R)-(+)-Citronellal + NADH + H+ (R10125, EC 1.1.1.-). Catalysed by citronellol/citronellal dehydrogenase: CSW63_20575.
Links (-)-Citronellol and (S)-(-)-Citronellal. (-)-Citronellol + NAD+ <=> (S)-(-)-Citronellal + NADH + H+ (R10126, EC 1.1.1.-). Catalysed by citronellol/citronellal dehydrogenase: CSW63_20575.
2-Aminoethylphosphonate <=> Phosphonoacetaldehyde. 2-Aminoethylphosphonate + Oxygen + H2O <=> Phosphonoacetaldehyde + Ammonia + Hydrogen peroxide (R13389, EC 1.5.3.27). Catalysed by 2-(methylaminoethyl)phosphonate oxidase: CSW63_17605.
3,24-Dioxocholest-4-en-26-oyl-CoA <=> 3-Oxochol-4-en-24-oyl-CoA. 3,24-Dioxocholest-4-en-26-oyl-CoA + CoA <=> 3-Oxochol-4-en-24-oyl-CoA + Propanoyl-CoA (R13467, EC 2.3.1.16). Catalysed by acetyl-CoA acyltransferase: CSW63_02770, CSW63_19215, CSW63_00700.
3,22-Dioxochol-4-en-24-oyl-CoA <=> 3-Oxopregnene-20-carboxyl-CoA. 3,22-Dioxochol-4-en-24-oyl-CoA + CoA <=> 3-Oxopregnene-20-carboxyl-CoA + Acetyl-CoA (R13471, EC 2.3.1.16). Catalysed by acetyl-CoA acyltransferase: CSW63_02770, CSW63_19215, CSW63_00700.
3-[(3aS,4S,5R,7aS)-5-Hydroxy-7a-methyl-1-oxooctahydro-1H-inden-4-yl]-3-oxopropanoyl-CoA <=> (3aS,4S,5R,7aS)-5-Hydroxy-7a-methyl-1-oxooctahydro-1H-indene-4-carboxyl-CoA + Acetyl-CoA. 3-[(3aS,4S,5R,7aS)-5-Hydroxy-7a-methyl-1-oxooctahydro-1H-inden-4-yl]-3-oxopropanoyl-CoA + CoA <=> (3aS,4S,5R,7aS)-5-Hydroxy-7a-methyl-1-oxooctahydro-1H-indene-4-carboxyl-CoA + Acetyl-CoA (R13479, EC 2.3.1.16). Catalysed by acetyl-CoA acyltransferase: CSW63_02770, CSW63_19215, CSW63_00700.
9-Carboxy-6-methyl-3,7-dioxononanoyl-CoA <=> 7-Carboxy-4-methyl-5-oxoheptanoyl-CoA. 9-Carboxy-6-methyl-3,7-dioxononanoyl-CoA + CoA <=> 7-Carboxy-4-methyl-5-oxoheptanoyl-CoA + Acetyl-CoA (R13483, EC 2.3.1.16). Catalysed by acetyl-CoA acyltransferase: CSW63_02770, CSW63_19215, CSW63_00700.

[Other genes on the map]
CSW63_12250: CoA transferase [K01796; EC 5.1.99.4]
CSW63_15350: 5-dehydro-4-deoxy-D-glucuronate isomerase [K01815; EC 5.3.1.17]
CSW63_16560: 5-dehydro-4-deoxy-D-glucuronate isomerase [K01815; EC 5.3.1.17]

Name of this pathway: Microbial metabolism in diverse environments - Caulobacter sp. FWC26
KEGG pathway cauf01120

[Modules complete in this genome]
Pentose phosphate pathway, non-oxidative phase, fructose-6P => ribose-5P (M00007)
Entner-Doudoroff pathway, glucose-6P => glyceraldehyde-3P + pyruvate (M00008)
Assimilatory sulfate reduction, sulfate => H2S (M00176)
Assimilatory nitrate reduction, nitrate => ammonia (M00531)
CAM (Crassulacean acid metabolism), dark (M00168)
CAM (Crassulacean acid metabolism), light (M00169)
